One subsystem of 1739422.0 (lanl/friendlyNets), a genome-scale metabolic model of Streptococcus sp. HMSC065C01: 3 reactions.
The model file names no subsystems; reactions are grouped by the subsystem or pathway that their identifiers have in BiGG, VMH, KEGG or MetaCyc, so a group may be only a fragment of its pathway.

1. RXN-9277, EC 1.14.13.-
   NADPH + O2 + H+ + 3-Octaprenyl-4-hydroxybenzoate -> 3,4-dihydroxy-5-all-trans-octaprenylbenzoate + H2O + NADP  (cytosol)

2. 3-octaprenyl-4,5-dihydroxybenzoate methyltransferase, EC 2.1.1.114
   S-Adenosyl-L-methionine + 3,4-dihydroxy-5-all-trans-octaprenylbenzoate -> S-Adenosyl-homocysteine + H+ + 3-(3,7,11,15,19,23-octamethyltetracosa-2,6,10,14,18,22-hexaenyl) -4-hydroxy-5-methoxy-benzoic acid  (cytosol)

3. RXN-9283, EC 4.1.1.-
   3-(3,7,11,15,19,23-octamethyltetracosa-2,6,10,14,18,22-hexaenyl) -4-hydroxy-5-methoxy-benzoic acid + H+ -> CO2 + 2-Octaprenyl-6-methoxyphenol  (cytosol)

Subsystem: ubiquinol-8 biosynthesis (eukaryotic)